One subsystem of Stanieria-Cyanosphaera (paromita98/RECONSTRUCTION-OF-GENOME-SCALE-METABOLIC-MODEL), a genome-scale metabolic model of Stanieria cyanosphaera: 3 reactions and 1 gene.

- 2-Oxoglutarate + L-Leucine ⇌ L-Glutamate + 4MOP in the cytosol. L-Leucine:2-oxoglutarate aminotransferase (EC 2.6.1.42), encoded by NC_019748_1_2667299_2668189.
- 2-Oxoglutarate + L-Valine ⇌ L-Glutamate + 3-Methyl-2-oxobutanoate in the cytosol. L-Valine:2-oxoglutarate aminotransferase (EC 2.6.1.42), encoded by NC_019748_1_2667299_2668189.
- 2-Oxoglutarate + L-Isoleucine ⇌ L-Glutamate + 3MOP in the cytosol. L-Isoleucine:2-oxoglutarate aminotransferase (EC 2.6.1.42), encoded by NC_019748_1_2667299_2668189.

Subsystem: L-leucine degradation IV (Stickland reaction)